Genome-scale model of Yarrowia lipolytica (edkerk/YarrowiaLipolytica-GEM): Folate biosynthesis
Organism: an organism or community that the file does not name
13 reactions.

reaction | equation | compartment | EC | gene rule | PMID
66: 4-amino-4-deoxychorismate synthase | chorismate + L-glutamine => L-glutamate + 4-amino-4-deoxychorismate | cytoplasm | 2.6.1.85 | - | -
67: 4-aminobenzoate synthase | 4-amino-4-deoxychorismate => pyruvate + H+ + 4-aminobenzoate | cytoplasm | 4.1.3.38 | - | -
346: dihydrofolate synthase | L-glutamate + ATP + 7,8-dihydropteroate => H+ + phosphate + ADP + dihydrofolic acid | cytoplasm | 6.3.2.17 | - | -
344: dihydrofolate reductase | H+ + NADPH + dihydrofolic acid => NADP(+) + THF | cytoplasm | 1.5.1.3 | - | -
1031: tetrahydrofolate:L-glutamate gamma-ligase (ADP-forming) | L-glutamate + ATP + THF <=> H+ + phosphate + ADP + 5,6,7,8-tetrahydrofolyl-L-glutamic acid | cytoplasm | 6.3.2.17 | - | -
345: dihydrofolate reductase | H+ + NADPH + dihydrofolic acid => THF + NADP(+) | mitochondrion | 1.5.1.3 | - | -
347: dihydroneopterin aldolase | 7,8-dihydroneopterin => 2-amino-6-(hydroxymethyl)-7,8-dihydropteridin-4-ol + glycolaldehyde | mitochondrion | 4.1.2.25 | - | -
17: 2-amino-4-hydroxy-6-hydroxymethyldihydropteridine diphosphokinase | 2-amino-6-(hydroxymethyl)-7,8-dihydropteridin-4-ol + ATP => H+ + (2-amino-4-hydroxy-7,8-dihydropteridin-6-yl)methyl trihydrogen diphosphate + AMP | mitochondrion | 2.7.6.3 | - | -
351: dihydropteroate synthase | (2-amino-4-hydroxy-7,8-dihydropteridin-6-yl)methyl trihydrogen diphosphate + 4-aminobenzoate => diphosphate + 7,8-dihydropteroate | mitochondrion | 2.5.1.15 | - | -
350: dihydropteroate synthase | 2-amino-6-(hydroxymethyl)-7,8-dihydropteridin-4-ol + 4-aminobenzoate => H2O + 7,8-dihydropteroate | mitochondrion | 2.5.1.15 | - | -
348: dihydroneopterin monophosphate dephosphorylase | H2O + 7,8-dihydroneopterin 3'-phosphate => phosphate + 7,8-dihydroneopterin | cytoplasm | 3.6.1.- | - | -
524: GTP cyclohydrolase I | H2O + GTP => H+ + formate + 7,8-dihydroneopterin 3'-triphosphate | cytoplasm | 3.5.4.16 | - | -
188: alkaline phosphatase (dihydroneopterin) | 3 H2O + 7,8-dihydroneopterin 3'-triphosphate => 2 H+ + 3 phosphate + 7,8-dihydroneopterin | cytoplasm | 3.1.3.1 | - | -